A KEGG organism pathway
Organism: Flavobacterium sp. WV_118_3 (Prokaryotes > Bacteria > Bacteroidota > Flavobacterium)
The steps and any description are KEGG's general ones. This genome's genes are matched to them by orthology.
Only part of this genome's gene assignments is listed here.

Reactions:
L-Asparagine => L-Aspartate. L-Asparagine + H2O <=> L-Aspartate + Ammonia (R00485, EC 3.5.1.1). Catalysed by L-asparaginase: ABFU83_02965.
Glycine <=> L-Serine. 5,10-Methylenetetrahydrofolate + Glycine + H2O <=> Tetrahydrofolate + L-Serine (R00945, EC 2.1.2.1). Catalysed by glycine hydroxymethyltransferase: glyA (ABFU83_08405).

This pathway is Cyanoamino acid metabolism - Flavobacterium sp. WV_118_3.
KEGG pathway flr00460
Class: Metabolism > Metabolism of other amino acids
